Acidaminococcus fermentans DSM 20731 (complicatedZ/CGP): pyruvate fermentation to opines
Organism: Acidaminococcus fermentans DSM 20731
4 reactions and 2 genes.
The model file names no subsystems; reactions are grouped by the subsystem or pathway that their identifiers have in BiGG, VMH, KEGG or MetaCyc, so a group may be only a fragment of its pathway.

1. N-(D-1-carboxyethyl)-beta-alanine:NAD+ oxidoreductase(beta-alanine-forming)
   beta-Alanopine + H2O + NAD+ -> beta-alanine + H+ + NADH + Pyruvate  (cytosol)
   Genes: HMPREF0015_RS03380

2. N-(D-1-carboxyethyl)-beta-alanine:NAD+ oxidoreductase(beta-alanine-forming)
   beta-alanine + H+ + NADH + Pyruvate -> beta-Alanopine + H2O + NAD+  (cytosol)
   Genes: HMPREF0015_RS03380

3. 2,2-iminodipropanoate:NAD+ oxidoreductase (L-alanine-forming)
   L-alanine + H+ + NADH + Pyruvate -> Alanopine + H2O + NAD+  (cytosol)
   Genes: WP_004638490.1

4. 2,2-iminodipropanoate:NAD+ oxidoreductase (L-alanine-forming)
   Alanopine + H2O + NAD+ -> L-alanine + H+ + NADH + Pyruvate  (cytosol)
   Genes: WP_004638490.1

Genes: HMPREF0015_RS03380, WP_004638490.1